One subsystem of Gut microbiome atlas model msp_0858, a genome-scale metabolic model of [Clostridium] sp. CAG:433 (metagenomic species pangenome msp_0858): 5 reactions.
The model file names no subsystems; reactions are grouped by the subsystem or pathway that their identifiers have in BiGG, VMH, KEGG or MetaCyc, so a group may be only a fragment of its pathway.

1. acyl-CoA:sn-glycerol-3-phosphate 1-O-acyltransferase, EC 2.3.1.15
   Glycerol-3-phosphate + Acyl-CoA => CoA + 1-Acyl-sn-glycerol 3-phosphate  (cytosol)

2. 1-acylglycerol-3-phosphate O-acyltransferase, EC 2.3.1.51
   1-Acyl-sn-glycerol 3-phosphate + Acyl-CoA => CoA + 1,2-diacyl-sn-glycerol 3-phosphate  (cytosol)

3. Phosphatidylglycerol:membrane-derived-oligosaccharide-D-glucose, EC 2.7.8.20
   Phosphatidylglycerol + Diglucosyl-diacylglycerol <=> 1,2-Diacyl-sn-glycerol + Glycerophosphoglycoglycerolipid  (cytosol)

4. ATP:1,2-diacylglycerol 3-phosphotransferase, EC 2.7.1.107
   ATP + 1,2-Diacyl-sn-glycerol => ADP + 1,2-diacyl-sn-glycerol 3-phosphate  (cytosol)

5. Digalactosyl-diacylglycerol galactohydrolase, EC 3.2.1.22
   H2O + DGDG => Galactose + MGDG  (cytosol)

Subsystem: Glycerolipid metabolism